bin_43_metaspades (gzampieri/coco_paper): Alanine and Aspartate Metabolism
Organism: an organism or community that the file does not name
9 reactions and 7 genes.
The model file names no subsystems; reactions are grouped by the subsystem or pathway that their identifiers have in BiGG, VMH, KEGG or MetaCyc, so a group may be only a fragment of its pathway.

reaction | equation | compartment | EC | gene rule | PMID
Alanine racemase | L-Alanine ⇌ D-Alanine | cytosol | 5.1.1.1 | bin_43_metaspades__1_652 | -
D-Amino acid dehydrogenase | D-Alanine + FAD + H2O → FADH2 + Ammonium + Pyruvate | cytosol | 1.4.99.1 | bin_43_metaspades__1_43 | -
L-alanine transaminase | 2-Oxoglutarate + L-Alanine ⇌ L-Glutamate + Pyruvate | cytosol | 2.6.1.2 | bin_43_metaspades__1_440 or bin_43_metaspades__2_404 | -
Aspartate transaminase | 2-Oxoglutarate + L-Aspartate ⇌ L-Glutamate + Oxaloacetate | cytosol | 2.6.1.1 | bin_43_metaspades__1_440 or bin_43_metaspades__2_404 | -
Aspartate semialdehyde dehydrogenase  irreversible | 4-Phospho-L-aspartate + H+ + NADPH → L-Aspartate 4-semialdehyde + NADP+ + Phosphate | cytosol | 1.2.1.11 | bin_43_metaspades__2_785 | -
L-asparaginase | L-Asparagine + H2O → L-Aspartate + Ammonium | periplasm | 3.5.1.38 | bin_43_metaspades__3_57 | -
L-asparaginase | L-Asparagine + H2O → L-Aspartate + Ammonium | cytosol | 3.5.1.38 | bin_43_metaspades__3_57 | -
Asparagine synthetase | L-Aspartate + ATP + Ammonium → AMP + L-Asparagine + H+ + Diphosphate | cytosol | 6.3.1.1 | bin_43_metaspades__3_57 | -
L-aspartate oxidase | L-Aspartate + H2O + O2 → Hydrogen peroxide + Ammonium + Oxaloacetate | cytosol | 1.4.3.2 | bin_43_metaspades__1_755 | -